B_fragilis_NCTC9343 (cumbof/muODE): trehalose degradation IV
Organism: an organism or community that the file does not name
41 reactions and 2 genes.

reaction | equation | compartment | EC | gene rule | PMID
rxn00547_c0: ATP:D-fructose 6-phosphotransferase | ATP + D-Fructose => H+ + ADP + D-fructose-6-phosphate | cytosol | 2.7.1.1, 2.7.1.2 | NC_003228_3_484 | -
rxn00635_c0: ITP:D-fructose 6-phosphotransferase | D-Fructose + ITP => H+ + IDP + D-fructose-6-phosphate | cytosol | 2.7.1.1, 2.7.1.2 | NC_003228_3_484 | -
rxn00842_c0: dATP:D-fructose 6-phosphotransferase | D-Fructose + dATP => H+ + D-fructose-6-phosphate + dADP | cytosol | 2.7.1.1, 2.7.1.2 | NC_003228_3_484 | -
rxn00975_c0: ATP:D-mannose 6-phosphotransferase | ATP + D-Mannose => H+ + ADP + D-mannose-6-phosphate | cytosol | 2.7.1.1, 2.7.1.2 | NC_003228_3_484 | -
rxn00976_c0: ITP:D-mannose 6-phosphotransferase | ITP + D-Mannose => H+ + IDP + D-mannose-6-phosphate | cytosol | 2.7.1.1, 2.7.1.2 | NC_003228_3_484 | -
rxn00978_c0: dATP:D-mannose 6-phosphotransferase | dATP + D-Mannose => H+ + D-mannose-6-phosphate + dADP | cytosol | 2.7.1.1, 2.7.1.2 | NC_003228_3_484 | -
rxn01439_c0: ATP:D-glucosamine 6-phosphotransferase | ATP + GLUM => H+ + ADP + D-Glucosamine phosphate | cytosol | 2.7.1.1, 2.7.1.2 | NC_003228_3_484 | -
rxn01442_c0: ITP:D-glucosamine 6-phosphotransferase | ITP + GLUM => H+ + IDP + D-Glucosamine phosphate | cytosol | 2.7.1.1, 2.7.1.2 | NC_003228_3_484 | -
rxn01443_c0: dATP:D-glucosamine 6-phosphotransferase | dATP + GLUM => H+ + D-Glucosamine phosphate + dADP | cytosol | 2.7.1.1, 2.7.1.2 | NC_003228_3_484 | -
rxn01966_c0: alpha,alpha-Trehalose:orthophosphate beta-D-glucosyltransferase | Phosphate + TRHL => D-Glucose + beta-D-Glucose 1-phosphate | cytosol | 2.4.1.64 | NC_003228_3_3079 | -
rxn00216_c0: ATP:D-glucose 6-phosphotransferase | ATP + D-Glucose => H+ + ADP + D-glucose-6-phosphate | cytosol | 2.7.1.1, 2.7.1.2 | NC_003228_3_484 | -
rxn00518_c0: ITP:D-glucose 6-phosphotransferase | D-Glucose + ITP => H+ + D-glucose-6-phosphate + IDP | cytosol | 2.7.1.1, 2.7.1.2 | NC_003228_3_484 | -
rxn00841_c0: dATP:D-glucose 6-phosphotransferase | D-Glucose + dATP => H+ + D-glucose-6-phosphate + dADP | cytosol | 2.7.1.1, 2.7.1.2 | NC_003228_3_484 | -
rxn01967_c0: beta-D-Glucose 1-phosphate 1,6-phosphomutase | beta-D-Glucose 1-phosphate <=> beta-D-Glucose 6-phosphate | cytosol | 5.4.2.6 | - | -
rxn02042_c0: ATP:D-hexose 6-phosphotransferase | ATP + D-Hexose => ADP + D-Hexose 6-phosphate | cytosol | 2.7.1.1, 2.7.1.2 | NC_003228_3_484 | -
rxn02043_c0: ITP:D-hexose 6-phosphotransferase | ITP + D-Hexose => IDP + D-Hexose 6-phosphate | cytosol | 2.7.1.1, 2.7.1.2 | NC_003228_3_484 | -
rxn02044_c0: dATP:D-hexose 6-phosphotransferase | dATP + D-Hexose => dADP + D-Hexose 6-phosphate | cytosol | 2.7.1.1, 2.7.1.2 | NC_003228_3_484 | -
rxn02057_c0: ATP:D-hexose 6-phosphotransferase | ATP + Sorbitol => H+ + ADP + Sorbitol 6-phosphate | cytosol | 2.7.1.1, 2.7.1.2 | NC_003228_3_484 | -
rxn02059_c0: ITP:D-hexose 6-phosphotransferase | ITP + Sorbitol => H+ + IDP + Sorbitol 6-phosphate | cytosol | 2.7.1.1, 2.7.1.2 | NC_003228_3_484 | -
rxn02060_c0: dATP:D-hexose 6-phosphotransferase | dATP + Sorbitol => H+ + dADP + Sorbitol 6-phosphate | cytosol | 2.7.1.1, 2.7.1.2 | NC_003228_3_484 | -
rxn15081_c0: ATP:D-fructose 6-phosphotransferase | ATP + D-Fructose => H+ + ADP + 6-O-phosphonato-beta-D-fructofuranose | cytosol | 2.7.1.1, 2.7.1.2 | NC_003228_3_484 | -
rxn15084_c0: ITP:D-fructose 6-phosphotransferase | D-Fructose + ITP => H+ + IDP + 6-O-phosphonato-beta-D-fructofuranose | cytosol | 2.7.1.1, 2.7.1.2 | NC_003228_3_484 | -
rxn15150_c0: dATP:D-fructose 6-phosphotransferase | D-Fructose + dATP => H+ + dADP + 6-O-phosphonato-beta-D-fructofuranose | cytosol | 2.7.1.1, 2.7.1.2 | NC_003228_3_484 | -
rxn15173_c0: ATP:D-mannose 6-phosphotransferase | ATP + ALPHA-D-MANNOSE => H+ + ADP + D-mannose-6-phosphate | cytosol | 2.7.1.1, 2.7.1.2 | NC_003228_3_484 | -
rxn15174_c0: ATP:D-mannose 6-phosphotransferase | ATP + beta-D-Mannose => H+ + ADP + D-mannose-6-phosphate | cytosol | 2.7.1.1, 2.7.1.2 | NC_003228_3_484 | -
rxn15175_c0: ITP:D-mannose 6-phosphotransferase | ITP + ALPHA-D-MANNOSE => H+ + IDP + D-mannose-6-phosphate | cytosol | 2.7.1.1, 2.7.1.2 | NC_003228_3_484 | -
rxn15176_c0: ITP:D-mannose 6-phosphotransferase | ITP + beta-D-Mannose => H+ + IDP + D-mannose-6-phosphate | cytosol | 2.7.1.1, 2.7.1.2 | NC_003228_3_484 | -
rxn15180_c0: dATP:D-mannose 6-phosphotransferase | dATP + ALPHA-D-MANNOSE => H+ + D-mannose-6-phosphate + dADP | cytosol | 2.7.1.1, 2.7.1.2 | NC_003228_3_484 | -
rxn15181_c0: dATP:D-mannose 6-phosphotransferase | dATP + beta-D-Mannose => H+ + D-mannose-6-phosphate + dADP | cytosol | 2.7.1.1, 2.7.1.2 | NC_003228_3_484 | -
rxn15284_c0: ATP:D-glucosamine 6-phosphotransferase | ATP + beta-D-Glucosamine => H+ + ADP + D-Glucosamine phosphate | cytosol | 2.7.1.1, 2.7.1.2 | NC_003228_3_484 | -
rxn15287_c0: ITP:D-glucosamine 6-phosphotransferase | ITP + beta-D-Glucosamine => H+ + IDP + D-Glucosamine phosphate | cytosol | 2.7.1.1, 2.7.1.2 | NC_003228_3_484 | -
rxn15288_c0: dATP:D-glucosamine 6-phosphotransferase | dATP + beta-D-Glucosamine => H+ + D-Glucosamine phosphate + dADP | cytosol | 2.7.1.1, 2.7.1.2 | NC_003228_3_484 | -
rxn15359_c0: alpha,alpha-Trehalose:orthophosphate beta-D-glucosyltransferase | Phosphate + TRHL => beta-D-Glucose + beta-D-Glucose 1-phosphate | cytosol | 2.4.1.64 | NC_003228_3_3079 | -
rxn01169_c0: ATP:beta-D-glucose 6-phosphotransferase | beta-D-Glucose + ATP => H+ + ADP + beta-D-Glucose 6-phosphate | cytosol | 2.7.1.1, 2.7.1.2 | NC_003228_3_484 | -
rxn15059_c0: ITP:D-glucose 6-phosphotransferase | beta-D-Glucose + ITP => H+ + IDP + beta-D-Glucose 6-phosphate | cytosol | 2.7.1.1, 2.7.1.2 | NC_003228_3_484 | -
rxn15149_c0: dATP:D-glucose 6-phosphotransferase | beta-D-Glucose + dATP => H+ + dADP + beta-D-Glucose 6-phosphate | cytosol | 2.7.1.1, 2.7.1.2 | NC_003228_3_484 | -
rxn15360_c0: alpha,alpha-Trehalose:orthophosphate beta-D-glucosyltransferase | Phosphate + TRHL => beta-D-Glucose 1-phosphate + ALPHA-D-GLUCOSE | cytosol | 2.4.1.64 | NC_003228_3_3079 | -
rxn15058_c0: ITP:D-glucose 6-phosphotransferase | ITP + ALPHA-D-GLUCOSE => H+ + IDP + 6-O-phosphonato-alpha-D-glucopyranose | cytosol | 2.7.1.1, 2.7.1.2 | NC_003228_3_484 | -
rxn15148_c0: dATP:D-glucose 6-phosphotransferase | dATP + ALPHA-D-GLUCOSE => H+ + dADP + 6-O-phosphonato-alpha-D-glucopyranose | cytosol | 2.7.1.1, 2.7.1.2 | NC_003228_3_484 | -
rxn15249_c0: ATP:alpha-D-glucose 6-phosphotransferase | ATP + ALPHA-D-GLUCOSE => H+ + ADP + 6-O-phosphonato-alpha-D-glucopyranose | cytosol | 2.7.1.1, 2.7.1.2 | NC_003228_3_484 | -
rxn15435_c0: ATP:D-fructose 6-phosphotransferase | ATP + FRUCTOSE => H+ + ADP + 6-O-phosphonato-beta-D-fructofuranose | cytosol | 2.7.1.1, 2.7.1.2 | NC_003228_3_484 | -

Genes: NC_003228_3_484, NC_003228_3_3079